TCA Cycle in Paraburkholderia xenovorans LB400
Subsystem of Burkholderia_xenovorans_LB400_SEED_model (yw595/SEED), a genome-scale metabolic model of Paraburkholderia xenovorans LB400. It holds 14 reactions and 27 genes.

1. (S)-malate:NAD+ oxidoreductase (rxn00248), EC 1.1.1.299, 1.1.1.37
   NAD + L-Malate <=> NADH + Oxaloacetate + H+  (cytosol)
   Genes: peg.449

2. Citrate oxaloacetate-lyase ((pro-3S)-CH2COO- -> acetyl-CoA) (rxn00256), EC 2.3.3.3
   H2O + Acetyl-CoA + Oxaloacetate => CoA + H+ + Citrate  (cytosol)
   Genes: (peg.1236) or (peg.442) or (peg.947)

3. citrate hydro-lyase (rxn00973), EC 4.2.1.3
   Citrate <=> Isocitrate  (cytosol)
   Genes: (peg.1634) or (peg.455)

4. Isocitrate:NADP+ oxidoreductase (decarboxylating) (rxn01387), EC 1.1.1.42
   NADP + Isocitrate <=> NADPH + H+ + Oxalosuccinate  (cytosol)
   Genes: (peg.5065) or (peg.6640) or (peg.8215)

5. Oxalosuccinate:NADP+ oxidoreductase (decarboxylating) (rxn00199), EC 1.1.1.42
   H+ + Oxalosuccinate => CO2 + 2-Oxoglutarate  (cytosol)
   Genes: (peg.5065) or (peg.6640) or (peg.8215)

6. 2-Oxoglutarate:Thiamin diphosphate 2-oxidoreductase(decarboxylating (rxn00441), EC 1.2.4.2
   2-Oxoglutarate + TPP + H+ => CO2 + 3-Carboxy-1-hydroxypropyl-ThPP  (cytosol)
   Genes: peg.6102

7. 3-Carboxy-1-hydroxypropyl-ThPP:lipoamde (rxn02376), EC 1.2.4.2
   Lipoamide + 3-Carboxy-1-hydroxypropyl-ThPP <=> TPP + S-Succinyldihydrolipoamide  (cytosol)
   Genes: peg.6102

8. succinyl-CoA:enzyme N6-(dihydrolipoyl)lysine S-succinyltransferase (rxn01872), EC 2.3.1.61
   Succinyl-CoA + Dihydrolipoamide <=> CoA + S-Succinyldihydrolipoamide  (cytosol)
   Genes: peg.6103

9. isocitrate hydro-lyase (rxn01388), EC 4.2.1.3
   Isocitrate <=> H2O + cis-Aconitate  (cytosol)
   Genes: peg.1634

10. citrate hydro-lyase (rxn00974), EC 4.2.1.3
   Citrate <=> H2O + cis-Aconitate  (cytosol)
   Genes: peg.1634

11. Citrate oxaloacetate-lyase ((pro-3S)-CH2COO- -->acetate) (rxn00265), EC 4.1.3.6
   Citrate <=> Acetate + Oxaloacetate  (cytosol)
   Genes: (peg.1827) or (peg.3564) or (peg.4340) or (peg.450) or (peg.6156) or (peg.7630) or (peg.8219) or (peg.8679)

12. (S)-Malate hydro-lyase (rxn00799), EC 4.2.1.2
   L-Malate <=> H2O + Fumarate  (cytosol)
   Genes: (peg.4829) or (peg.7904)

13. Succinate:(acceptor) oxidoreductase (rxn00288), EC 1.3.99.1
   FAD + Succinate <=> Fumarate + FADH2  (cytosol)
   Genes: (peg.444 and peg.445) or (peg.446 and peg.447)

14. Succinate:CoA ligase (ADP-forming) (rxn00285), EC 6.2.1.5
   ATP + CoA + Succinate <=> ADP + Phosphate + Succinyl-CoA  (cytosol)
   Genes: peg.5193 and peg.5195

Genes: peg.5065, peg.6640, peg.8215, peg.1634, peg.455, peg.449, peg.4829, peg.7904, peg.1236, peg.442, peg.947, peg.5193, peg.5195, peg.1827, peg.3564, peg.4340, peg.450, peg.6156, peg.7630, peg.8219, peg.8679, peg.444, peg.445, peg.446, peg.447, peg.6103, peg.6102